Phenylalanine, tyrosine and tryptophan biosynthesis in Deinococcus radiodurans (strain ATCC 13939 / DSM 20539 / JCM 16871 / LMG 4051 / NBRC 15346 / NCIMB 9279 / R1 / VKM B-1422)
Subsystem of Path2Models BMID000000141241, a genome-scale metabolic model of Deinococcus radiodurans (strain ATCC 13939 / DSM 20539 / JCM 16871 / LMG 4051 / NBRC 15346 / NCIMB 9279 / R1 / VKM B-1422). It holds 29 reactions and 41 genes.
The model assigns no subsystems; reactions are grouped by the KEGG pathway of their KEGG reaction, so a group may be only a fragment of its pathway. Arrows are two-way because the pipeline did not curate directions.

1. L-serine hydro-lyase [adding 1-C-(indol-3-yl)glycerol 3-phosphate; L-tryptophan and glyceraldehyde-3-phosphate-forming] (MNXR5139_i), EC 4.2.1.20
   H2O + D-glyceraldehyde 3-phosphate + L-tryptophan zwitterion <-> L-serine + (1S,2R)-1-C-(indol-3-yl)glycerol 3-phosphate(2-)  (intracellular)
   Genes: DR_0941 or DR_0942 or MetaCyc_GH46_967_MONOMER or MetaCyc_GH46_968_MONOMER

2. (1S,2R)-1-C-(indol-3-yl)glycerol 3-phosphate D-glyceraldehyde-3-phosphate-lyase (MNXR5141_i), EC 4.1.2.8, 4.2.1.20
   indole + D-glyceraldehyde 3-phosphate <-> (1S,2R)-1-C-(indol-3-yl)glycerol 3-phosphate(2-)  (intracellular)
   Genes: DR_0942 or MetaCyc_GH46_967_MONOMER or MetaCyc_GH46_968_MONOMER

3. 1-(2-Carboxyphenylamino)-1-deoxy-D-ribulose-5-phosphate carboxy-lyase(cyclizing) (MNXR3091_i), EC 4.1.1.48
   H(+) + 1-(2-carboxylatophenylamino)-1-deoxy-D-ribulose 5-phosphate(3-) <-> CO(2) + H2O + (1S,2R)-1-C-(indol-3-yl)glycerol 3-phosphate(2-)  (intracellular)
   Genes: DR_1426 or MetaCyc_GH46_1455_MONOMER

4. prephenate hydro-lyase (decarboxylating; phenylpyruvate-forming) (MNXR4404_i), EC 1.3.1.12, 4.2.1.51, 4.2.1.91
   H(+) + prephenate <-> CO(2) + H2O + keto-phenylpyruvate  (intracellular)
   Genes: DR_1147 or MetaCyc_GH46_1174_MONOMER

5. L-arogenate hydro-lyase (decarboxylating; L-phenylalanine-forming) (MNXR8552_i), EC 4.2.1.51, 4.2.1.91
   H(+) + L-arogenate(1-) <-> CO(2) + H2O + L-phenylalanine  (intracellular)
   Genes: DR_1147

6. Prephenate:NAD+ oxidoreductase(decarboxylating) (MNXR4402_i), EC 1.3.1.12, 1.3.1.43, 1.3.1.52
   prephenate + NAD(+) <-> NADH(2-) + CO(2) + 3-(4-hydroxyphenyl)pyruvate  (intracellular)
   Genes: DR_1122 or MetaCyc_GH46_1149_MONOMER

7. L-tyrosine:2-oxoglutarate aminotransferase (MNXR32524_i), EC 2.6.1.1, 2.6.1.5, 2.6.1.57, 2.6.1.9
   2-oxoglutarate + L-tyrosine zwitterion <-> 3-(4-hydroxyphenyl)pyruvate + L-glutamate  (intracellular)
   Genes: DR_0623 or DR_2461 or DR_B0011

8. Prephenate:NADP+ oxidoreductase(decarboxylating) (MNXR4403_i), EC 1.3.1.13, 1.3.1.43
   CO(2) + 3-(4-hydroxyphenyl)pyruvate + NADPH <-> NADP(+) + prephenate  (intracellular)
   Genes: DR_1122 or MetaCyc_GH46_1149_MONOMER

9. Shikimate:NADP+ 3-oxidoreductase (MNXR55917_i), EC 1.1.1.25, 1.1.1.282
   H(+) + NADPH + 3-Dehydroshikimate <-> NADP(+) + shikimate  (intracellular)
   Genes: DR_0077 or DR_1173 or MetaCyc_GH46_1200_MONOMER or MetaCyc_GH46_82_MONOMER

10. ATP:shikimate 3-phosphotransferase (MNXR4842_i), EC 2.7.1.71
   H(+) + 3-phosphoshikimate + ADP <-> ATP + shikimate  (intracellular)
   Genes: DR_0776 or MetaCyc_GH46_798_MONOMER

11. Shikimate:pyrroloquinoline-quinone 3-oxidoreductase (MNXR59365_i), EC 1.1.5.8, 1.1.99.25
   3-Dehydroshikimate + pyrroloquinoline quinol(3-) <-> pyrroloquinoline quinone + shikimate  (intracellular)
   Genes: DR_0077 or DR_1173

12. shikimate:NAD+ 3-oxidoreductase (MNXR56274_i), EC 1.1.1.-, 1.1.1.25, 1.1.1.282
   H(+) + NADH(2-) + 3-Dehydroshikimate <-> shikimate + NAD(+)  (intracellular)
   Genes: DR_0077 or DR_1173

13. L-phenylalanine:NAD+ oxidoreductase (deaminating) (MNXR7121_i), EC 1.4.1.20, 1.4.1.9
   H2O + NAD(+) + L-phenylalanine <-> H(+) + NADH(2-) + NH4(+) + keto-phenylpyruvate  (intracellular)
   Genes: DR_0623 or DR_2461 or DR_B0011

14. chorismate pyruvate-lyase (amino-accepting; anthranilate-forming) (MNXR729_i), EC 4.1.3.27
   H(+) + anthranilate + H2O + pyruvate <-> NH4(+) + chorismate(2-)  (intracellular)
   Genes: DR_1766 or DR_1791

15. 5-O-(1-Carboxyvinyl)-3-phosphoshikimate phosphate-lyase (chorismate-forming) (MNXR1160_i), EC 4.2.3.5
   chorismate(2-) + phosphate <-> 5-O-(1-carboxylatovinyl)-3-phosphonatoshikimate  (intracellular)
   Genes: DR_0775 or MetaCyc_GH46_797_MONOMER

16. Phosphoenolpyruvate:3-phosphoshikimate 5-O-(1-carboxyvinyl)-transferase (MNXR4464_i), EC 2.5.1.19
   3-phosphoshikimate + phosphoenolpyruvate <-> 5-O-(1-carboxylatovinyl)-3-phosphonatoshikimate + phosphate  (intracellular)
   Genes: DR_1096 or MetaCyc_GH46_1122_MONOMER

17. Chorismate pyruvate-lyase (amino-accepting) (MNXR32743_i), EC 4.1.3.27
   H(+) + anthranilate + pyruvate + L-glutamate <-> chorismate(2-) + L-glutamine zwitterion  (intracellular)
   Genes: DR_1766 or DR_1791 or MetaCyc_GH46_202_MONOMER or MetaCyc_GH46_1823_MONOMER

18. Chorismate pyruvatemutase (MNXR1159_i), EC 5.4.99.5
   chorismate(2-) <-> prephenate  (intracellular)
   Genes: DR_1001 or MetaCyc_GH46_1027_MONOMER or MetaCyc_GH46_1174_MONOMER

19. L-Phenylalanine:oxygen oxidoreductase (deaminating) (MNXR10200_i), EC 1.4.3.2
   H2O + dioxygen + L-phenylalanine <-> NH4(+) + keto-phenylpyruvate + hydrogen peroxide  (intracellular)
   Genes: DR_0623 or DR_2461 or DR_B0011

20. L-Tyrosine:oxygen oxidoreductase (deaminating) (MNXR14134_i), EC 1.4.3.2
   H(+) + H2O + dioxygen + L-tyrosine zwitterion <-> H(+) + NH4(+) + 3-(4-hydroxyphenyl)pyruvate + hydrogen peroxide  (intracellular)
   Genes: DR_0623 or DR_2461 or DR_B0011

21. L-tyrosine:pyruvate aminotransferase (MNXR18726_i), EC 2.6.1.58
   pyruvate + L-tyrosine zwitterion <-> 3-(4-hydroxyphenyl)pyruvate + L-alanine zwitterion  (intracellular)
   Genes: DR_0623 or DR_2461 or DR_B0011

22. L-phenylalanine:pyruvate aminotransferase (MNXR8072_i), EC 2.6.1.58
   pyruvate + L-phenylalanine <-> keto-phenylpyruvate + L-alanine zwitterion  (intracellular)
   Genes: DR_0623 or DR_2461 or DR_B0011

23. L-Phenylalanine:2-oxoglutarate aminotransferase (MNXR32168_i), EC 2.6.1.1, 2.6.1.24, 2.6.1.42, 2.6.1.5, 2.6.1.57, 2.6.1.58, 2.6.1.60, 2.6.1.7, 2.6.1.9
   2-oxoglutarate + L-phenylalanine <-> keto-phenylpyruvate + L-glutamate  (intracellular)
   Genes: DR_2461 or DR_B0011 or DR_0623 or MetaCyc_GH46_642_MONOMER

24. L-serine hydro-lyase (adding indole; L-tryptophan-forming) (MNXR5140_i), EC 4.2.1.122, 4.2.1.20
   H2O + L-tryptophan zwitterion <-> indole + L-serine  (intracellular)
   Genes: DR_0941 or DR_0942 or MetaCyc_GH46_967_MONOMER or MetaCyc_GH46_968_MONOMER

25. Phosphoenolpyruvate:D-erythrose-4-phosphate C-(1-carboxyvinyl)transferase (phosphate hydrolysing, 2-carboxy-2-oxoethyl-forming) (MNXR1486_i), EC 2.5.1.54, 4.1.2.15
   H2O + D-erythrose 4-phosphate(2-) + phosphoenolpyruvate <-> 7-phospho-2-dehydro-3-deoxy-D-arabino-heptonate + phosphate  (intracellular)
   Genes: DR_1001 or DR_1817 or MetaCyc_GH46_1027_MONOMER or MetaCyc_GH46_1849_MONOMER

26. 2-Dehydro-3-deoxy-D-arabino-heptonate 7-phosphate phosphate-lyase (cyclyzing) (MNXR1594_i), EC 4.2.3.4, 4.6.1.3
   (-)-3-dehydroquinate + phosphate <-> 7-phospho-2-dehydro-3-deoxy-D-arabino-heptonate  (intracellular)
   Genes: DR_0777 or MetaCyc_GH46_799_MONOMER

27. N-(5-Phospho-D-ribosyl)anthranilate:pyrophosphate phosphoribosyl-transferase (MNXR55047_i), EC 2.4.2.18
   anthranilate + 5-phosphoribosyl diphosphate <-> diphosphate(3-) + N-(5-phosphonato-beta-D-ribosyl)anthranilate  (intracellular)
   Genes: DR_1767 or MetaCyc_GH46_1798_MONOMER or MetaCyc_GH46_1799_MONOMER

28. N-(5-Phospho-beta-D-ribosyl)anthranilate ketol-isomerase (MNXR4422_i), EC 5.3.1.24
   N-(5-phosphonato-beta-D-ribosyl)anthranilate <-> 1-(2-carboxylatophenylamino)-1-deoxy-D-ribulose 5-phosphate(3-)  (intracellular)
   Genes: DR_0123 or MetaCyc_GH46_129_MONOMER

29. 3-Dehydroquinate hydro-lyase (MNXR55233_i), EC 4.2.1.10
   H2O + 3-Dehydroshikimate <-> (-)-3-dehydroquinate  (intracellular)
   Genes: DR_0778 or MetaCyc_GH46_800_MONOMER

Genes: DR_0941, DR_0942, MetaCyc_GH46_967_MONOMER, MetaCyc_GH46_968_MONOMER, DR_0623, DR_2461, DR_B0011, MetaCyc_GH46_642_MONOMER, DR_1001, DR_1817, MetaCyc_GH46_1027_MONOMER, MetaCyc_GH46_1849_MONOMER, DR_0775, MetaCyc_GH46_797_MONOMER, DR_1426, MetaCyc_GH46_1455_MONOMER, DR_0123, MetaCyc_GH46_129_MONOMER, DR_1767, MetaCyc_GH46_1798_MONOMER, MetaCyc_GH46_1799_MONOMER, DR_1766, DR_1791, MetaCyc_GH46_202_MONOMER, MetaCyc_GH46_1823_MONOMER, MetaCyc_GH46_1174_MONOMER, DR_1147, DR_1122, MetaCyc_GH46_1149_MONOMER, DR_1096, MetaCyc_GH46_1122_MONOMER, DR_0776, MetaCyc_GH46_798_MONOMER, DR_0077, DR_1173, MetaCyc_GH46_1200_MONOMER, MetaCyc_GH46_82_MONOMER, DR_0778, MetaCyc_GH46_800_MONOMER, DR_0777, MetaCyc_GH46_799_MONOMER